Aminobenzoate degradation - Porphyrobacter sp. CACIAM 03H1
KEGG pathway porc00627
Organism: Porphyrobacter sp. CACIAM 03H1 (Prokaryotes > Bacteria > Alphaproteobacteria > Porphyrobacter)
Genes are placed on KEGG's reference pathway by orthology. The organism may not use every step.
Only part of this genome's gene assignments is listed here.
Class: Metabolism > Xenobiotics biodegradation and metabolism

## Reactions
- Thiobenzamide => Thiobenzamide S-oxide. Thiobenzamide + Oxygen + NADPH + H+ <=> Thiobenzamide S-oxide + NADP+ + H2O (R07836, EC 1.14.13.-). Catalysed by monooxygenase: CBR61_04235.
- Thiobenzamide S-oxide => Thiobenzamide S,S-dioxide. Thiobenzamide S-oxide + NADPH + H+ + Oxygen <=> Thiobenzamide S,S-dioxide + NADP+ + H2O (R07837, EC 1.14.13.-). Catalysed by monooxygenase: CBR61_04235.
- Benzamide => Benzoate. Benzamide + H2O <=> Benzoate + Ammonia (R05590, EC 3.5.1.4). Catalysed by amidase: CBR61_12315.
